Path2Models BMID000000141120: Glucosinolate biosynthesis
Organism: Roseobacter litoralis (strain ATCC 49566 / DSM 6996 / JCM 21268 / NBRC 15278 / OCh 149)
3 reactions and 8 genes.
The model assigns no subsystems; reactions are grouped by the KEGG pathway of their KEGG reaction, so a group may be only a fragment of its pathway. Arrows are two-way because the pipeline did not curate directions.

reaction | equation | compartment | EC | gene rule | PMID
L-Valine:2-oxoglutarate aminotransferase | 3-methyl-2-oxobutanoate + L-glutamate ⇌ L-valine zwitterion + 2-oxoglutarate | intracellular | 2.6.1.42, 2.6.1.6 | RLO149_c001960 or RLO149_c022960 or RLO149_c030550 or RLO149_c040530 or MetaCyc_GJEH_2280_MONOMER or MetaCyc_GJEH_3039_MONOMER or MetaCyc_GJEH_4152_MONOMER or MetaCyc_GJEH_4023_MONOMER | -
L-Isoleucine:2-oxoglutarate aminotransferase | 2-oxoglutarate + L-isoleucine zwitterion ⇌ (S)-3-methyl-2-oxovalerate + L-glutamate | intracellular | 2.6.1.42, 2.6.1.67 | RLO149_c001960 or RLO149_c022960 or RLO149_c030550 or RLO149_c040530 or MetaCyc_GJEH_2280_MONOMER or MetaCyc_GJEH_3039_MONOMER or MetaCyc_GJEH_4152_MONOMER or MetaCyc_GJEH_4023_MONOMER | -
L-Leucine:2-oxoglutarate aminotransferase | 4-methyl-2-oxopentanoate + L-glutamate ⇌ L-leucine zwitterion + 2-oxoglutarate | intracellular | 2.6.1.42, 2.6.1.6, 2.6.1.67 | RLO149_c001960 or RLO149_c022960 or RLO149_c030550 or RLO149_c040530 or MetaCyc_GJEH_2280_MONOMER or MetaCyc_GJEH_3039_MONOMER or MetaCyc_GJEH_4152_MONOMER or MetaCyc_GJEH_4023_MONOMER | -

Genes: RLO149_c001960, RLO149_c022960, RLO149_c030550, RLO149_c040530, MetaCyc_GJEH_2280_MONOMER, MetaCyc_GJEH_3039_MONOMER, MetaCyc_GJEH_4152_MONOMER, MetaCyc_GJEH_4023_MONOMER